# Lipoic acid metabolism - Amycolatopsis sp. FBCC-B4732
KEGG pathway aprt00785
Organism: Amycolatopsis sp. FBCC-B4732 (Prokaryotes > Bacteria > Actinomycetota > Amycolatopsis)
Derived from the reference map by orthology, which does not show that the pathway is active here.
Only part of this genome's gene assignments is listed here.
Class: Metabolism > Metabolism of cofactors and vitamins

[Pyruvate oxidation, pyruvate => acetyl-CoA (module M00307, complete in this genome)]
(1) Pyruvate + Thiamin diphosphate => 2-(alpha-Hydroxyethyl)thiamine diphosphate. Pyruvate + Thiamin diphosphate <=> 2-(alpha-Hydroxyethyl)thiamine diphosphate + CO2 (R00014, EC 1.2.4.1). Catalysed by pyruvate dehydrogenase E1 component: aceE (MUY14_25850), MUY14_26580.
(2) 2-(alpha-Hydroxyethyl)thiamine diphosphate + Enzyme N6-(lipoyl)lysine <=> [Dihydrolipoyllysine-residue acetyltransferase] S-acetyldihydrolipoyllysine + Thiamin diphosphate (R03270, EC 1.2.4.1). Catalysed by pyruvate dehydrogenase E1 component: aceE, MUY14_26580.
(3) [Dihydrolipoyllysine-residue acetyltransferase] S-acetyldihydrolipoyllysine => Acetyl-CoA + Enzyme N6-(dihydrolipoyl)lysine. Acetyl-CoA + Enzyme N6-(dihydrolipoyl)lysine <=> CoA + [Dihydrolipoyllysine-residue acetyltransferase] S-acetyldihydrolipoyllysine (R02569, EC 2.3.1.12). Catalysed by pyruvate dehydrogenase E2 component (dihydrolipoyllysine-residue acetyltransferase): sucB (MUY14_25610).
- Alternative to steps 1-3: Pyruvate => Acetyl-CoA. Pyruvate + CoA + NAD+ <=> Acetyl-CoA + CO2 + NADH + H+ (R00209, EC 1.2.1.104). Catalysed by pyruvate dehydrogenase E1 component: aceE, MUY14_26580; dihydrolipoyl dehydrogenase: lpdA (MUY14_01880), lpdA (MUY14_25605); pyruvate dehydrogenase E2 component (dihydrolipoyllysine-residue acetyltransferase): sucB. Alternatively: 2 Reduced ferredoxin + Acetyl-CoA + CO2 + 2 H+ <=> 2 Oxidized ferredoxin + Pyruvate + CoA (R01196, EC 1.2.7.1). Catalysed by pyruvate ferredoxin oxidoreductase alpha subunit: MUY14_08240; pyruvate ferredoxin oxidoreductase beta subunit: MUY14_08245; pyruvate ferredoxin oxidoreductase gamma subunit: MUY14_08235.
(4) Enzyme N6-(dihydrolipoyl)lysine <=> Enzyme N6-(lipoyl)lysine. Enzyme N6-(dihydrolipoyl)lysine + NAD+ <=> Enzyme N6-(lipoyl)lysine + NADH + H+ (R07618, EC 1.8.1.4). Catalysed by dihydrolipoyl dehydrogenase: lpdA.

[Lipoic acid biosynthesis, plants and bacteria, octanoyl-ACP => dihydrolipoyl-E2/H (module M00881, complete in this genome)]
(1) Octanoyl-[acp] => [Lipoyl-carrier protein E2]-N6-octanoyl-L-lysine. Octanoyl-[acp] + Lipoyl-carrier protein E2 <=> [Lipoyl-carrier protein E2]-N6-octanoyl-L-lysine + Acyl-carrier protein (R12427, EC 2.3.1.181). Catalysed by lipoyl(octanoyl) transferase: lipB (MUY14_25625).
(2) [Lipoyl-carrier protein E2]-N6-octanoyl-L-lysine => Enzyme N6-(dihydrolipoyl)lysine. [Lipoyl-carrier protein E2]-N6-octanoyl-L-lysine + [Fe-S] cluster scaffold protein carrying a [4Fe-4S]2+ cluster + 2 S-Adenosyl-L-methionine + 2 Reduced [2Fe-2S] ferredoxin + 8 H+ <=> Enzyme N6-(dihydrolipoyl)lysine + [Fe-S] cluster scaffold protein + 2 Hydrogen sulfide + 4 Fe2+ + 2 L-Methionine + 2 5'-Deoxyadenosine + 2 Oxidized [2Fe-2S] ferredoxin (R12423, EC 2.8.1.8). Catalysed by lipoyl synthase: lipA (MUY14_25650), lipA (MUY14_27400).
(3) From the substrate of step 1: Octanoyl-[acp] => [Glycine cleavage system H]-N6-octanoyl-L-lysine. Octanoyl-[acp] + Glycine cleavage system H <=> [Glycine cleavage system H]-N6-octanoyl-L-lysine + Acyl-carrier protein (R12428, EC 2.3.1.181). Catalysed by lipoyl(octanoyl) transferase: lipB.
(4) [Glycine cleavage system H]-N6-octanoyl-L-lysine => Dihydrolipoylprotein. [Glycine cleavage system H]-N6-octanoyl-L-lysine + [Fe-S] cluster scaffold protein carrying a [4Fe-4S]2+ cluster + 2 S-Adenosyl-L-methionine + 2 Reduced [2Fe-2S] ferredoxin + 8 H+ <=> Dihydrolipoylprotein + [Fe-S] cluster scaffold protein + 2 Hydrogen sulfide + 4 Fe2+ + 2 L-Methionine + 2 5'-Deoxyadenosine + 2 Oxidized [2Fe-2S] ferredoxin (R12424, EC 2.8.1.8). Catalysed by lipoyl synthase: lipA.

[Glycine cleavage system (module M00621, complete in this genome)]
(1) Glycine + Lipoylprotein <=> [Protein]-S8-aminomethyldihydrolipoyllysine + CO2 (R03425, EC 1.4.4.2). Catalysed by glycine cleavage system P protein (glycine dehydrogenase): gcvP (MUY14_12675), gcvP (MUY14_27420).
(2) [Protein]-S8-aminomethyldihydrolipoyllysine + Tetrahydrofolate <=> Dihydrolipoylprotein + 5,10-Methylenetetrahydrofolate + Ammonia (R04125, EC 2.1.2.10). Catalysed by glycine cleavage system T protein (aminomethyltransferase): gcvT (MUY14_27415).
(3) Dihydrolipoylprotein <=> Lipoylprotein. Dihydrolipoylprotein + NAD+ <=> Lipoylprotein + NADH + H+ (R03815, EC 1.8.1.4). Catalysed by dihydrolipoyl dehydrogenase: lpdA.
(4) From the substrate of step 2: Glycine + Tetrahydrofolate => Ammonia + 5,10-Methylenetetrahydrofolate. Glycine + Tetrahydrofolate + NAD+ <=> 5,10-Methylenetetrahydrofolate + Ammonia + CO2 + NADH + H+ (R01221, EC 1.4.1.27). Catalysed by glycine cleavage system P protein (glycine dehydrogenase): gcvP; dihydrolipoyl dehydrogenase: lpdA; glycine cleavage system T protein (aminomethyltransferase): gcvT; glycine cleavage system H protein: gcvH (MUY14_12635), gcvH (MUY14_27410).

[Further reactions]
- Links Enzyme N6-(dihydrolipoyl)lysine + 2-Methylpropanoyl-CoA and [Dihydrolipoyllysine-residue (2-methylpropanoyl)transferase] S-(2-methylpropanoyl)dihydrolipoyllysine. 2-Methylpropanoyl-CoA + Enzyme N6-(dihydrolipoyl)lysine <=> CoA + [Dihydrolipoyllysine-residue (2-methylpropanoyl)transferase] S-(2-methylpropanoyl)dihydrolipoyllysine (R02662, EC 2.3.1.168). Catalysed by 2-oxoisovalerate dehydrogenase E2 component (dihydrolipoyl transacylase): MUY14_37455, MUY14_46570.
- Links Enzyme N6-(dihydrolipoyl)lysine + (S)-2-Methylbutanoyl-CoA and [Dihydrolipoyllysine-residue (2-methylpropanoyl)transferase] S-(2-methylbutanoyl)dihydrolipoyllysine. (S)-2-Methylbutanoyl-CoA + Enzyme N6-(dihydrolipoyl)lysine <=> CoA + [Dihydrolipoyllysine-residue (2-methylpropanoyl)transferase] S-(2-methylbutanoyl)dihydrolipoyllysine (R03174, EC 2.3.1.168). Catalysed by 2-oxoisovalerate dehydrogenase E2 component (dihydrolipoyl transacylase): MUY14_37455, MUY14_46570.
- Links Enzyme N6-(dihydrolipoyl)lysine + 3-Methylbutanoyl-CoA and [Dihydrolipoyllysine-residue (2-methylpropanoyl)transferase] S-(3-methylbutanoyl)dihydrolipoyllysine. 3-Methylbutanoyl-CoA + Enzyme N6-(dihydrolipoyl)lysine <=> CoA + [Dihydrolipoyllysine-residue (2-methylpropanoyl)transferase] S-(3-methylbutanoyl)dihydrolipoyllysine (R04097, EC 2.3.1.168). Catalysed by 2-oxoisovalerate dehydrogenase E2 component (dihydrolipoyl transacylase): MUY14_37455, MUY14_46570.
- 2-Oxoglutarate + Thiamin diphosphate => 3-Carboxy-1-hydroxypropyl-ThPP. 2-Oxoglutarate + Thiamin diphosphate <=> 3-Carboxy-1-hydroxypropyl-ThPP + CO2 (R00621, EC 1.2.4.2). Catalysed by multifunctional 2-oxoglutarate metabolism enzyme: MUY14_44555.
- 3-Carboxy-1-hydroxypropyl-ThPP + Enzyme N6-(lipoyl)lysine <=> [Dihydrolipoyllysine-residue succinyltransferase] S-succinyldihydrolipoyllysine + Thiamin diphosphate (R03316, EC 1.2.4.2). Catalysed by multifunctional 2-oxoglutarate metabolism enzyme: MUY14_44555.
- Links Thiamin diphosphate + 3-Methyl-2-oxobutanoic acid and 2-Methyl-1-hydroxypropyl-ThPP. 3-Methyl-2-oxobutanoic acid + Thiamin diphosphate <=> 2-Methyl-1-hydroxypropyl-ThPP + CO2 (R07599, EC 1.2.4.4). Catalysed by 2-oxoisovalerate dehydrogenase E1 component subunit alpha: pdhA (MUY14_37465), pdhA (MUY14_46560); 2-oxoisovalerate dehydrogenase E1 component subunit beta: MUY14_37460, MUY14_46565.
- Links 2-Methyl-1-hydroxypropyl-ThPP + Enzyme N6-(lipoyl)lysine and Thiamin diphosphate + [Dihydrolipoyllysine-residue (2-methylpropanoyl)transferase] S-(2-methylpropanoyl)dihydrolipoyllysine. 2-Methyl-1-hydroxypropyl-ThPP + Enzyme N6-(lipoyl)lysine <=> [Dihydrolipoyllysine-residue (2-methylpropanoyl)transferase] S-(2-methylpropanoyl)dihydrolipoyllysine + Thiamin diphosphate (R07600, EC 1.2.4.4). Catalysed by 2-oxoisovalerate dehydrogenase E1 component subunit alpha: pdhA; 2-oxoisovalerate dehydrogenase E1 component subunit beta: MUY14_37460, MUY14_46565.
- Links Thiamin diphosphate + 4-Methyl-2-oxopentanoate and 3-Methyl-1-hydroxybutyl-ThPP. 4-Methyl-2-oxopentanoate + Thiamin diphosphate <=> 3-Methyl-1-hydroxybutyl-ThPP + CO2 (R07601, EC 1.2.4.4). Catalysed by 2-oxoisovalerate dehydrogenase E1 component subunit alpha: pdhA; 2-oxoisovalerate dehydrogenase E1 component subunit beta: MUY14_37460, MUY14_46565.
- Links 3-Methyl-1-hydroxybutyl-ThPP + Enzyme N6-(lipoyl)lysine and Thiamin diphosphate + [Dihydrolipoyllysine-residue (2-methylpropanoyl)transferase] S-(3-methylbutanoyl)dihydrolipoyllysine. 3-Methyl-1-hydroxybutyl-ThPP + Enzyme N6-(lipoyl)lysine <=> [Dihydrolipoyllysine-residue (2-methylpropanoyl)transferase] S-(3-methylbutanoyl)dihydrolipoyllysine + Thiamin diphosphate (R07602, EC 1.2.4.4). Catalysed by 2-oxoisovalerate dehydrogenase E1 component subunit alpha: pdhA; 2-oxoisovalerate dehydrogenase E1 component subunit beta: MUY14_37460, MUY14_46565.
- Links Thiamin diphosphate + (S)-3-Methyl-2-oxopentanoic acid and 2-Methyl-1-hydroxybutyl-ThPP. (S)-3-Methyl-2-oxopentanoic acid + Thiamin diphosphate <=> 2-Methyl-1-hydroxybutyl-ThPP + CO2 (R07603, EC 1.2.4.4). Catalysed by 2-oxoisovalerate dehydrogenase E1 component subunit alpha: pdhA; 2-oxoisovalerate dehydrogenase E1 component subunit beta: MUY14_37460, MUY14_46565.
- Links 2-Methyl-1-hydroxybutyl-ThPP + Enzyme N6-(lipoyl)lysine and Thiamin diphosphate + [Dihydrolipoyllysine-residue (2-methylpropanoyl)transferase] S-(2-methylbutanoyl)dihydrolipoyllysine. 2-Methyl-1-hydroxybutyl-ThPP + Enzyme N6-(lipoyl)lysine <=> [Dihydrolipoyllysine-residue (2-methylpropanoyl)transferase] S-(2-methylbutanoyl)dihydrolipoyllysine + Thiamin diphosphate (R07604, EC 1.2.4.4). Catalysed by 2-oxoisovalerate dehydrogenase E1 component subunit alpha: pdhA; 2-oxoisovalerate dehydrogenase E1 component subunit beta: MUY14_37460, MUY14_46565.
- [Dihydrolipoyllysine-residue succinyltransferase] S-succinyldihydrolipoyllysine => Succinyl-CoA + Enzyme N6-(dihydrolipoyl)lysine. Succinyl-CoA + Enzyme N6-(dihydrolipoyl)lysine <=> CoA + [Dihydrolipoyllysine-residue succinyltransferase] S-succinyldihydrolipoyllysine (R02570, EC 2.3.1.61). Catalysed by multifunctional 2-oxoglutarate metabolism enzyme: MUY14_44555.

[Modules complete in this genome]
- Glycine cleavage system (M00621)
- Pyruvate oxidation, pyruvate => acetyl-CoA (M00307)
- Lipoic acid biosynthesis, plants and bacteria, octanoyl-ACP => dihydrolipoyl-E2/H (M00881)
